One subsystem of AGORA2 Cutibacterium acnes HL059PA2, a genome-scale metabolic model of Cutibacterium acnes HL059PA2, version 2.01: 72 reactions and 47 genes.

reaction | equation | compartment | EC | gene rule | PMID
2,3-Cyclic UMP 3-nucleotidohydrolase | 2,3-cyclic UMP(1-) + Water => 3-UMP(2-) + proton | cytosol | 3.1.4.16 | HMPREF9590_RS00050 or HMPREF9590_RS00055 | -
2,3-Cyclic CMP 3-nucleotidohydrolase | 2,3-Cyclic CMP + Water => 3-cmp + proton | cytosol | 3.1.4.16 | HMPREF9590_RS00055 or HMPREF9590_RS00050 | -
2,3-Cyclic AMP 3-nucleotidohydrolase | 2,3-Cyclic AMP + Water => 3-AMP(2-) + proton | cytosol | 3.1.4.16 | HMPREF9590_RS00055 or HMPREF9590_RS00050 | -
2,3-Cyclic GMP 3-nucleotidohydrolase | 2,3-Cyclic GMP + Water => 3-GMP + proton | cytosol | 3.1.4.16 | HMPREF9590_RS00055 or HMPREF9590_RS00050 | -
Adenylate Kinase | AMP + ATP <=> 2 ADP | cytosol | 2.7.4.3 | 765092.3.2357_17.peg | -
Adentylate Kinase (GTP) | AMP + GTP <=> ADP + GDP | cytosol | 2.7.4.10, 2.7.4.4 | 765092.3.2357_17.peg | -
Adenylate Cyclase | ATP => 3,5-cyclic AMP(1-) + Diphosphate | cytosol | 4.6.1.1 | HMPREF9590_RS07895 or HMPREF9590_RS07895 | -
ADPribose Diphosphatase | ADPribose + Water => AMP + 2 proton + alpha-D-Ribose 5-phosphate | cytosol | 3.6.1.13 | WP_002516495.1 or HMPREF9590_RS01525 | -
Adenylosuccinate Synthase | L-aspartate + GTP + IMP => N6-(1,2-Dicarboxyethyl)-AMP + GDP + 2 proton + hydrogenphosphate | cytosol | 6.3.4.4 | 765092.3.20.peg | -
3, 5-Bisphosphate Nucleotidase | Water + adenosine 3,5-bismonophosphate(4-) => AMP + hydrogenphosphate | cytosol | 3.1.3.7, 3.1.3.97 | - | -
ATPcytidine 5-Phosphotransferase | ATP + Cytidine => ADP + CMP + proton | cytosol | 2.7.1.213, 2.7.1.48 | WP_002515978.1 | -
cytidine kinase (GTP) | Cytidine + GTP => CMP + GDP + proton | cytosol | 2.7.1.213, 2.7.1.48 | WP_002515978.1 | -
Cytidylate Kinase (CMP) | ATP + CMP <=> ADP + CDP | cytosol | 2.7.4.14, 2.7.4.25 | WP_002516760.1 or HMPREF9590_RS02410 | -
adenylate kinase (CTP) | AMP + CTP <=> ADP + CDP | cytosol | - | 765092.3.2357_17.peg | -
Nucleoside-Diphosphate Kinase (ATP:CDP) | ATP + CDP <=> ADP + CTP | cytosol | 2.7.4.6 | HMPREF9590_RS04235 or WP_002515614.1 | -
ribonucleoside-triphosphate reductase (CTP) | CTP + Reduced thioredoxin => dCTP + Water + Oxidized thioredoxin | cytosol | 1.17.4.2 | HMPREF9590_RS10395 | -
adenylate kinase (dCTP) | AMP + dCTP <=> ADP + dCDP | cytosol | - | 765092.3.2357_17.peg | -
Cytidylate Kinase (dCMP) | ATP + dCMP <=> ADP + dCDP | cytosol | 2.7.4.13, 2.7.4.14, 2.7.4.25 | WP_002516760.1 or HMPREF9590_RS02410 | -
Nucleoside-Diphosphate Kinase (ATP:dCDP) | ATP + dCDP <=> ADP + dCTP | cytosol | 2.7.4.6 | HMPREF9590_RS04235 or WP_002515614.1 | -
Ribonucleoside-Diphosphate Reductase (CDP) | CDP + Reduced thioredoxin => dCDP + Water + Oxidized thioredoxin | cytosol | 1.17.4.1 | HMPREF9590_RS10480 or HMPREF9590_RS10485 | -
Deoxyguanylate Kinase (dGMP:ATP) | ATP + dGMP <=> ADP + dGDP | cytosol | 2.7.4.12, 2.7.4.13, 2.7.4.8 | (WP_002516820.1 or HMPREF9590_RS02500) or (HMPREF9590_RS02500 or WP_002516820.1) | -
adenylate kinase (dGTP) | AMP + dGTP <=> ADP + dGDP | cytosol | - | 765092.3.2357_17.peg | -
Nucleoside-Diphosphate Kinase (ATP:dGDP) | ATP + dGDP <=> ADP + dGTP | cytosol | 2.7.4.6 | HMPREF9590_RS04235 or WP_002515614.1 | -
Nucleoside triphosphate tripolyhydrolase | dGTP + Water => Deoxyguanosine + triphosphate(5-) | cytosol | 3.1.5.1 | WP_002525624.1 | -
adenylate kinase (Inorganic triphosphate) | AMP + triphosphate(5-) <=> ADP + Diphosphate | cytosol | 2.7.4.3 | WP_002525150.1 or HMPREF9590_RS00215 | -
Deoxyuridine Kinase (ATP:Deoxyuridine) | ATP + Deoxyuridine => ADP + dUMP + proton | cytosol | 2.7.1.145, 2.7.1.21 | HMPREF9590_RS03205 or WP_002518996.1 | -
Thymidylate Synthase | dUMP + 5,10-Methylenetetrahydrofolate => 7,8-Dihydrofolate + dTMP | cytosol | 2.1.1.45 | 765092.3.2185_20.peg | -
DTMP Kinase | ATP + dTMP => ADP + dTDP | cytosol | 2.7.4.12, 2.7.4.13, 2.7.4.9 | HMPREF9590_RS08140 or WP_002517149.1 | -
adenylate kinase (dTTP) | AMP + dTTP <=> ADP + dTDP | cytosol | - | 765092.3.2357_17.peg | -
Nucleoside-Diphosphate Kinase (ATP:dTDP) | ATP + dTDP <=> ADP + dTTP | cytosol | 2.7.4.6 | HMPREF9590_RS04235 or WP_002515614.1 | -
ATP:dUMP Phosphotransferase | ATP + dUMP <=> ADP + dUDP | cytosol | 3.2.1.18 | (WP_002516820.1 or HMPREF9590_RS02500) or WP_002517149.1 | -
adenylate kinase (dUTP) | AMP + dUTP <=> ADP + dUDP | cytosol | - | 765092.3.2357_17.peg | -
Nucleoside-Diphosphate Kinase (ATP:dUDP) | ATP + dUDP <=> ADP + dUTP | cytosol | 2.7.4.6 | HMPREF9590_RS04235 or WP_002515614.1 | -
Deoxyuridine Phosphorylase | Deoxyuridine + hydrogenphosphate <=> 2-Deoxy-D-ribose 1-phosphate + uracil | cytosol | 2.4.2.1, 2.4.2.2, 2.4.2.3, 2.4.2.4 | HMPREF9590_RS00715 or WP_002519602.1 | -
IMP Dehydrogenase | Water + IMP + Nicotinamide adenine dinucleotide => proton + Nicotinamide adenine dinucleotide - reduced + Xanthosine 5-phosphate | cytosol | 1.1.1.205 | 765092.3.2285_19.peg | -
GMP Synthase | ATP + L-glutamine + Water + Xanthosine 5-phosphate => AMP + L-glutamate + GMP + 2 proton + Diphosphate | cytosol | 6.3.5.2 | 765092.3.1369_17.peg or 765092.3.2289_18.peg or 765092.3.2290_17.peg | -
Guanylate Kinase (GMP:ATP) | ATP + GMP <=> ADP + GDP | cytosol | 2.7.4.8 | (HMPREF9590_RS02500 or WP_002516820.1) or (HMPREF9590_RS02500 or WP_002516820.1) | -
guanylate kinase (GMPdATP) | dATP + GMP <=> dADP + GDP | cytosol | 2.7.4.8 | HMPREF9590_RS02500 or WP_002516820.1 | -
adenylate kinase (dATP) | AMP + dATP <=> ADP + dADP | cytosol | - | 765092.3.2357_17.peg | -
Nucleoside-Diphosphate Kinase (ATP:dADP) | ATP + dADP <=> ADP + dATP | cytosol | 2.7.4.6 | HMPREF9590_RS04235 or WP_002515614.1 | -
ATP:AMP Phosphotransferase Ec:2.7.4.11 | ATP + dAMP(2-) <=> ADP + dADP | cytosol | 2.7.4.11 | WP_002525150.1 or HMPREF9590_RS00215 | -
5-Nucleotidase (GMP) | GMP + Water => Guanosine + hydrogenphosphate | cytosol | 3.1.3.5 | HMPREF9590_RS10605 or HMPREF9590_RS10610 | -
Guanosine ribohydrolase | Guanosine + Water => Guanine + D-ribose | cytosol | 3.2.2.1 | HMPREF9590_RS10695 or WP_002519490.1 | -
Guanosine Aminohydrolase | Guanosine + Water + proton <=> Ammonium + xanthosine | cytosol | 3.5.4.15 | WP_002520514.1 or HMPREF9590_RS02805 | -
Purine-Nucleoside Phosphorylase (Xanthosine) | hydrogenphosphate + xanthosine <=> alpha-D-Ribose 1-phosphate + Xanthine | cytosol | 2.4.2.-, 2.4.2.1 | HMPREF9590_RS00715 or WP_002519602.1 | -
Purine-Nucleoside Phosphorylase (Adenosine) | Adenosine + hydrogenphosphate <=> Adenine + alpha-D-Ribose 1-phosphate | cytosol | 2.4.2.1 | HMPREF9590_RS00715 or WP_002519602.1 | -
Xanthosine hydrolase | Water + xanthosine => D-ribose + Xanthine | cytosol | 3.2.2.8 | WP_002519490.1 or HMPREF9590_RS10695 | -
5-Nucleotidase (XMP) | Water + Xanthosine 5-phosphate => hydrogenphosphate + xanthosine | cytosol | 3.1.3.5 | HMPREF9590_RS10610 or HMPREF9590_RS10605 | -
Inosine hydrolase | Water + Inosine => Hypoxanthine + D-ribose | cytosol | 3.2.2.8 | WP_002519490.1 or HMPREF9590_RS10695 | -
Nucleoside-Diphosphate Kinase (ATP:GDP) | ATP + GDP <=> ADP + GTP | cytosol | 2.7.4.6 | HMPREF9590_RS04235 or WP_002515614.1 | -
Nucleoside-Diphosphate Kinase (ATP:DIDP) | ATP + dIDP <=> ADP + dITP(4-) | cytosol | 2.7.4.6 | WP_002515614.1 | -
Nucleoside-Diphosphate Kinase (ATP:UDP) | ATP + UDP <=> ADP + UTP | cytosol | 2.7.4.6 | 765092.3.1481_16.peg | -
CTP Synthase (NH3) | ATP + Ammonium + UTP => ADP + CTP + 2 proton + hydrogenphosphate | cytosol | 6.3.4.2 | HMPREF9590_RS01520 or (WP_014167109.1 or HMPREF9590_RS09925) | -
UTPcytidine 5-phosphotransferase | Cytidine + UTP => CMP + proton + UDP | cytosol | 2.7.1.48 | WP_002515978.1 | -
ribonucleoside-triphosphate reductase (UTP) | Reduced thioredoxin + UTP => dUTP + Water + Oxidized thioredoxin | cytosol | 1.17.4.2 | HMPREF9590_RS10395 | -
Uridine triphosphate:AMP phosphotransferase | AMP + UTP <=> ADP + UDP | cytosol | 2.7.4.10 | 765092.3.2357_17.peg | -
ATP:nucleoside-phosphate phosphotransferase | ATP + Nucleoside phosphate <=> ADP + Nucleoside diphosphate | cytosol | - | HMPREF9590_RS02500 or WP_002516820.1 | -
5-Nucleotidase (dAMP) | dAMP(2-) + Water => 2-deoxyadenosine + hydrogenphosphate | cytosol | 3.1.3.5, 3.1.3.89 | HMPREF9590_RS10610 or HMPREF9590_RS10605 | -
Deoxyadenosine Deaminase | 2-deoxyadenosine + Water + proton => Deoxyinosine + Ammonium | cytosol | 3.5.4.4 | WP_002519568.1 or HMPREF9590_RS11070 | -
5-Nucleotidase (AMP) | AMP + Water => Adenosine + hydrogenphosphate | cytosol | 3.1.3.5 | HMPREF9590_RS10610 or HMPREF9590_RS10605 | -
Adenosine Kinase | Adenosine + ATP => ADP + AMP + proton | cytosol | 2.7.1.20, 2.7.1.74 | HMPREF9590_RS04385 or WP_002519108.1 | -
5-Nucleotidase (dGMP) | dGMP + Water => Deoxyguanosine + hydrogenphosphate | cytosol | 3.1.3.5, 3.1.3.89 | HMPREF9590_RS10610 or HMPREF9590_RS10605 | -
Ribonucleoside-Diphosphate Reductase (ADP) | ADP + Reduced thioredoxin => dADP + Water + Oxidized thioredoxin | cytosol | 1.17.4.1 | HMPREF9590_RS10480 or HMPREF9590_RS10485 | -
Ribonucleoside-Diphosphate Reductase (GDP) | GDP + Reduced thioredoxin => dGDP + Water + Oxidized thioredoxin | cytosol | 1.17.4.1 | HMPREF9590_RS10480 or HMPREF9590_RS10485 | -
Ribonucleoside-Diphosphate Reductase (UDP) | Reduced thioredoxin + UDP => dUDP + Water + Oxidized thioredoxin | cytosol | 1.17.4.1 | HMPREF9590_RS10480 or HMPREF9590_RS10485 | -
ribonucleoside-triphosphate reductase (ATP) | ATP + Reduced thioredoxin => dATP + Water + Oxidized thioredoxin | cytosol | 1.17.4.2 | HMPREF9590_RS10395 | -
ribonucleoside-triphosphate reductase (GTP) | GTP + Reduced thioredoxin => dGTP + Water + Oxidized thioredoxin | cytosol | 1.17.4.2 | HMPREF9590_RS10395 | -
Sulfate Adenylyltransferase | ATP + proton + sulfate => 5-adenylyl sulfate(2-) + Diphosphate | cytosol | 2.7.7.4 | 765092.3.357_4.peg or 765092.3.359_11.peg | -
Thymidine Kinase (ATP:Thymidine) | ATP + Thymidine => ADP + dTMP + proton | cytosol | 2.7.1.145, 2.7.1.21 | HMPREF9590_RS03205 or WP_002518996.1 | -
UMP Kinase | ATP + UMP <=> ADP + UDP | cytosol | 2.7.4.14, 2.7.4.22, 2.7.4.4 | (WP_002525150.1 or HMPREF9590_RS00215) or (WP_002516820.1 or HMPREF9590_RS02500) | -
ITPcytidine 5-phosphotransferase | Cytidine + ITP(3-) => CMP + proton + IDP(3-) | cytosol | 2.7.4.14 | HMPREF9590_RS02410 or WP_002516760.1 | -
Nucleoside-Diphosphate Kinase (ATP:IDP) | ATP + IDP(3-) <=> ADP + ITP(3-) | cytosol | 2.7.4.6 | HMPREF9590_RS04235 or WP_002515614.1 | -

Genes: HMPREF9590_RS00050, HMPREF9590_RS00055, 765092.3.2357_17.peg, WP_002525150.1, HMPREF9590_RS00215, HMPREF9590_RS07895, HMPREF9590_RS04385, WP_002519108.1, WP_002516495.1, HMPREF9590_RS01525, 765092.3.20.peg, HMPREF9590_RS01520, WP_014167109.1, HMPREF9590_RS09925, WP_002515978.1, HMPREF9590_RS02410, WP_002516760.1, WP_002519568.1, HMPREF9590_RS11070, WP_002516820.1, HMPREF9590_RS02500, HMPREF9590_RS08140, WP_002517149.1, HMPREF9590_RS03205, WP_002518996.1, HMPREF9590_RS00715, WP_002519602.1, 765092.3.1369_17.peg, 765092.3.2289_18.peg, 765092.3.2290_17.peg, HMPREF9590_RS10695, WP_002519490.1, 765092.3.2285_19.peg, HMPREF9590_RS04235, WP_002515614.1, 765092.3.1481_16.peg, HMPREF9590_RS10610, HMPREF9590_RS10605, WP_002525624.1, HMPREF9590_RS10480, HMPREF9590_RS10485, HMPREF9590_RS10395, 765092.3.357_4.peg, 765092.3.359_11.peg, 765092.3.2185_20.peg, WP_002520514.1, HMPREF9590_RS02805

Subsystem: Nucleotide interconversion